One subsystem of 2702.507 (emmamglass/bacterialvaginosis_interactions), a genome-scale metabolic model of Gardnerella vaginalis: 6 reactions and 5 genes.
The model file names no subsystems; reactions are grouped by the subsystem or pathway that their identifiers have in BiGG, VMH, KEGG or MetaCyc, so a group may be only a fragment of its pathway.
The model names genes by KEGG entries, such as gvg:HMPREF0421_20811. These are probably homologs, not this organism's own genes.

1. CTP:phosphatidate cytidyltransferase, EC 2.7.7.41
   1,2-diacyl-sn-glycerol 3-phosphate + CTP <=> CDP-diacylglycerol + PPi  (cytosol)
   Genes: gvg:HMPREF0421_20811

2. CDPdiacylglycerol:sn-glycerol-3-phosphate 3-phosphatidyltransferase, EC 2.7.8.5
   Glycerol-3-phosphate + CDP-diacylglycerol <=> Phosphatidylglycerophosphate + CMP + H+  (cytosol)
   Genes: gvg:HMPREF0421_20870 or gvh:HMPREF9231_0710

3. Cdp-Diacylglycerol:Phosphatidylglycerol 3-Phosphatidyltransferase, EC 2.7.8.-
   CDP-diacylglycerol + Phosphatidylglycerol <=> Cardiolipin + CMP + H+  (cytosol)
   Genes: gvg:HMPREF0421_20814

4. 1.1.1.8-RXN, EC 1.1.1.94
   NAD + Glycerol-3-phosphate <=> NADH + H+ + Glycerone-phosphate  (cytosol)
   Genes: gvh:HMPREF9231_1244

5. Glycerol-3-Phosphate Dehydrogenase (Nad(P)+)-(Nadp), EC 1.1.1.94
   NADP + Glycerol-3-phosphate <=> NADPH + H+ + Glycerone-phosphate  (cytosol)
   Genes: gvh:HMPREF9231_1244

6. CTP:sn-glycerol-3-phosphate cytidylyltransferase, EC 2.7.7.39
   CTP + Glycerol-3-phosphate <=> CDPglycerol + PPi  (cytosol)

Genes: gvg:HMPREF0421_20811, gvg:HMPREF0421_20870, gvh:HMPREF9231_0710, gvg:HMPREF0421_20814, gvh:HMPREF9231_1244

Subsystem: Glycerophospholipid metabolism